A KEGG organism pathway
Organism: Peribacillus sp. JNUCC41 (Prokaryotes > Bacteria > Bacilli > Peribacillus)
The steps and any description are KEGG's general ones. This genome's genes are matched to them by orthology.
Only part of this genome's gene assignments is listed here. (part 6 of 8)

Further reactions:
  Malonyl-[acyl-carrier protein] + Hexadecanoyl-[acp] <=> 3-Oxostearoyl-[acp]. Hexadecanoyl-[acp] + Malonyl-[acyl-carrier protein] <=> 3-Oxostearoyl-[acp] + Acyl-carrier protein + CO2 (R07762, EC 2.3.1.179). Catalysed by 3-oxoacyl-[acyl-carrier-protein] synthase II: fabF.
  3-Oxostearoyl-[acp] <=> (3R)-3-Hydroxyoctadecanoyl-[acyl-carrier protein]. 3-Oxostearoyl-[acp] + NADPH + H+ <=> (3R)-3-Hydroxyoctadecanoyl-[acyl-carrier protein] + NADP+ (R07763, EC 1.1.1.100). Catalysed by 3-oxoacyl-[acyl-carrier protein] reductase: JNUCC41_03550, JNUCC41_16010, fabG, JNUCC41_17335, JNUCC41_18345, JNUCC41_20535, JNUCC41_20785, JNUCC41_23800.
  (3R)-3-Hydroxyoctadecanoyl-[acyl-carrier protein] <=> (2E)-Octadecenoyl-[acp]. (3R)-3-Hydroxyoctadecanoyl-[acyl-carrier protein] <=> (2E)-Octadecenoyl-[acp] + H2O (R07764, EC 2.3.1.-, 4.2.1.-). Catalysed by 3-hydroxyacyl-[acyl-carrier-protein] dehydratase: fabZ.
  (2E)-Octadecenoyl-[acp] <=> Octadecanoyl-[acyl-carrier protein]. (2E)-Octadecenoyl-[acp] + NADH + H+ <=> Octadecanoyl-[acyl-carrier protein] + NAD+ (R07765, EC 1.3.1.9). Catalysed by enoyl-[acyl-carrier protein] reductase I: fabI; enoyl-[acyl-carrier protein] reductase II: JNUCC41_14090.
  Octanoic acid <=> [Lipoyl-carrier protein E2]-N6-octanoyl-L-lysine. ATP + Octanoic acid + Lipoyl-carrier protein E2 <=> [Lipoyl-carrier protein E2]-N6-octanoyl-L-lysine + AMP + Diphosphate (R12429, EC 6.3.1.20). Catalysed by lipoate---protein ligase: JNUCC41_14730.
  Retinol <=> Retinal. Retinol + NAD+ <=> Retinal + NADH + H+ (R02124, EC 1.1.1.1). Catalysed by S-(hydroxymethyl)glutathione dehydrogenase / alcohol dehydrogenase: JNUCC41_12980, JNUCC41_22005; alcohol dehydrogenase, propanol-preferring: adhP (JNUCC41_11375).
  CoA <=> Acyl-carrier protein. CoA + Apo-[acyl-carrier protein] <=> Adenosine 3',5'-bisphosphate + Acyl-carrier protein (R01625, EC 2.7.8.7). Catalysed by holo-[acyl-carrier protein] synthase: JNUCC41_10385.
  Butanoyl-CoA <=> Acetoacetyl-CoA. Butanoyl-CoA + Acetoacetate <=> Butanoic acid + Acetoacetyl-CoA (R01365, EC 2.8.3.9). Catalysed by acetate CoA/acetoacetate CoA-transferase alpha subunit: JNUCC41_02405, JNUCC41_02975, JNUCC41_23995; acetate CoA/acetoacetate CoA-transferase beta subunit: JNUCC41_02400, JNUCC41_02970, JNUCC41_23990.
  Acetoacetyl-CoA <=> Acetoacetate. Succinyl-CoA + Acetoacetate <=> Succinate + Acetoacetyl-CoA (R00410, EC 2.8.3.5). Catalysed by 3-oxoacid CoA-transferase subunit A: JNUCC41_03045; 3-oxoacid CoA-transferase subunit B: JNUCC41_03040.
  Acetoacetyl-CoA <=> Acetoacetate. ATP + Acetoacetate + CoA <=> AMP + Diphosphate + Acetoacetyl-CoA (R01357, EC 6.2.1.16). Catalysed by acetoacetyl-CoA synthetase: JNUCC41_21655.
  Acetoacetyl-CoA <=> Acetoacetate. Acetoacetyl-CoA + Acetate <=> Acetoacetate + Acetyl-CoA (R01359, EC 2.8.3.8). Catalysed by acetate CoA/acetoacetate CoA-transferase alpha subunit: JNUCC41_02405, JNUCC41_02975, JNUCC41_23995; acetate CoA/acetoacetate CoA-transferase beta subunit: JNUCC41_02400, JNUCC41_02970, JNUCC41_23990.
  Acetoacetyl-CoA <=> (S)-3-Hydroxybutanoyl-CoA. (S)-3-Hydroxybutanoyl-CoA + NADP+ <=> Acetoacetyl-CoA + NADPH + H+ (R01976, EC 1.1.1.157). Catalysed by 3-hydroxybutyryl-CoA dehydrogenase: JNUCC41_03065, JNUCC41_08220, JNUCC41_12080, JNUCC41_14065, JNUCC41_15855.
  3-Oxopropanoate <=> beta-Alanine. beta-Alanine + 2-Oxoglutarate <=> 3-Oxopropanoate + L-Glutamate (R00908, EC 2.6.1.55). Catalysed by taurine---2-oxoglutarate transaminase: JNUCC41_19845.
  Propanoyl-CoA <=> Propanoyl phosphate. Propanoyl-CoA + Orthophosphate <=> Propanoyl phosphate + CoA (R00921, EC 2.3.1.8). Catalysed by phosphate acetyltransferase: pta.
  Propanoyl-CoA <=> 2-Methylacetoacetyl-CoA. Propanoyl-CoA + Acetyl-CoA <=> CoA + 2-Methylacetoacetyl-CoA (R00927, EC 2.3.1.16). Catalysed by acetyl-CoA acyltransferase: JNUCC41_07040, JNUCC41_12615.
  Propanoyl-CoA <=> Enzyme N6-(S-propyldihydrolipoyl)lysine. Propanoyl-CoA + Enzyme N6-(dihydrolipoyl)lysine <=> CoA + Enzyme N6-(S-propyldihydrolipoyl)lysine (R10998, EC 2.3.1.168). Catalysed by 2-oxoisovalerate dehydrogenase E2 component (dihydrolipoyl transacylase): JNUCC41_25665.
  Fumarate <=> L-Aspartate. L-Aspartate <=> Fumarate + Ammonia (R00490, EC 4.3.1.1). Catalysed by aspartate ammonia-lyase: aspA (JNUCC41_23245).
  L-Glutamate <=> L-Glutamine. L-Glutamine + H2O <=> L-Glutamate + Ammonia (R00256, EC 3.5.1.2, 6.3.5.5). Catalysed by glutaminase: glsA (JNUCC41_12915), JNUCC41_13430; carbamoyl-phosphate synthase large subunit: JNUCC41_14990, carB; carbamoyl-phosphate synthase small subunit: JNUCC41_14985, carA; phosphoribosylformylglycinamidine synthase subunit PurQ / glutaminase: purQ.
  2-Oxoglutaramate <=> 2-Oxoglutarate. 2-Oxoglutaramate + H2O <=> 2-Oxoglutarate + Ammonia (R00269, EC 3.5.1.3). Catalysed by omega-amidase: JNUCC41_23885.
  L-Glutamate <=> D-Glutamate (R00260, EC 5.1.1.3). Catalysed by glutamate racemase: racE (JNUCC41_01040).
  2-Oxoglutarate <=> L-Glutamate. 2 L-Glutamate + NADP+ <=> L-Glutamine + 2-Oxoglutarate + NADPH + H+ (R00114, EC 1.4.1.13). Catalysed by glutamate synthase (NADPH) large chain: gltB, JNUCC41_12740; glutamate synthase (NADPH) small chain: gltD, JNUCC41_10060.
  L-Glutamate <=> (S)-1-Pyrroline-5-carboxylate. (S)-1-Pyrroline-5-carboxylate + NAD+ + 2 H2O <=> L-Glutamate + NADH + H+ (R00707, EC 1.2.1.88). Catalysed by 1-pyrroline-5-carboxylate dehydrogenase: pruA.
  2-Oxoglutarate <=> L-Glutamate. L-Glutamate + NAD+ + H2O <=> 2-Oxoglutarate + Ammonia + NADH + H+ (R00243, EC 1.4.1.2, 1.4.1.3). Catalysed by glutamate dehydrogenase: JNUCC41_02430, JNUCC41_24490, JNUCC41_25190; glutamate dehydrogenase (NAD(P)+): JNUCC41_24580.
  Glyoxylate <=> Glycolate. Glycolate + NADP+ <=> Glyoxylate + NADPH + H+ (R00465, EC 1.1.1.79). Catalysed by glyoxylate/hydroxypyruvate/2-ketogluconate reductase: JNUCC41_03480, JNUCC41_19565.
  (4R)-4-Hydroxy-2-oxoglutarate <=> L-erythro-4-Hydroxyglutamate. L-erythro-4-Hydroxyglutamate + 2-Oxoglutarate <=> (4R)-4-Hydroxy-2-oxoglutarate + L-Glutamate (R05052, EC 2.6.1.1). Catalysed by aspartate aminotransferase: JNUCC41_24890.
  L-erythro-4-Hydroxyglutamate <=> L-1-Pyrroline-3-hydroxy-5-carboxylate. L-1-Pyrroline-3-hydroxy-5-carboxylate + NAD+ + 2 H2O <=> L-erythro-4-Hydroxyglutamate + NADH + H+ (R04444, EC 1.2.1.88). Catalysed by 1-pyrroline-5-carboxylate dehydrogenase: pruA.
  L-erythro-4-Hydroxyglutamate <=> L-1-Pyrroline-3-hydroxy-5-carboxylate. L-1-Pyrroline-3-hydroxy-5-carboxylate + NADP+ + 2 H2O <=> L-erythro-4-Hydroxyglutamate + NADPH + H+ (R04445, EC 1.2.1.88). Catalysed by 1-pyrroline-5-carboxylate dehydrogenase: pruA.
  L-erythro-4-Hydroxyglutamate <=> L-4-Hydroxyglutamate semialdehyde. L-erythro-4-Hydroxyglutamate + NADH + H+ <=> L-4-Hydroxyglutamate semialdehyde + NAD+ + H2O (R05051, EC 1.2.1.88). Catalysed by 1-pyrroline-5-carboxylate dehydrogenase: pruA.
  (4R)-4-Hydroxy-2-oxoglutarate <=> L-erythro-4-Hydroxyglutamate. D-Aspartate + (4R)-4-Hydroxy-2-oxoglutarate <=> Oxaloacetate + L-erythro-4-Hydroxyglutamate (R05053, EC 2.6.1.21). Catalysed by D-alanine transaminase: dat (JNUCC41_01790).
  Glyoxylate <=> Glycolate. Glycolate + Acceptor <=> Glyoxylate + Reduced acceptor (R00476, EC 1.1.99.14). Catalysed by glycolate dehydrogenase FAD-linked subunit: glcD, JNUCC41_21905, JNUCC41_23570; glycolate dehydrogenase iron-sulfur subunit: JNUCC41_01195, JNUCC41_21900, JNUCC41_23565.
  Pyridoxine <=> Pyridoxine phosphate. ATP + Pyridoxine <=> ADP + Pyridoxine phosphate (R01909, EC 2.7.1.35). Catalysed by pyridoxine kinase: pdxK (JNUCC41_08370), JNUCC41_21215.
  Glycine <=> L-2-Amino-3-oxobutanoic acid. Acetyl-CoA + Glycine <=> CoA + L-2-Amino-3-oxobutanoic acid (R00371, EC 2.3.1.29). Catalysed by glycine C-acetyltransferase: JNUCC41_12090.
  Glycine <=> L-Threonine. L-Threonine <=> Glycine + Acetaldehyde (R00751, EC 4.1.2.48). Catalysed by threonine aldolase: JNUCC41_03630.
  L-Threonine <=> L-2-Amino-3-oxobutanoic acid. L-Threonine + NAD+ <=> L-2-Amino-3-oxobutanoic acid + NADH + H+ (R01465, EC 1.1.1.103). Catalysed by threonine 3-dehydrogenase: tdh (JNUCC41_17405).
  Acetate <=> Acetyl-CoA. ATP + Acetate + CoA <=> ADP + Acetyl-CoA + Orthophosphate (R00229, EC 6.2.1.13). Catalysed by acetate---CoA ligase (ADP-forming): JNUCC41_21415.
  Acetate <=> Acetyl adenylate. ATP + Acetate <=> Diphosphate + Acetyl adenylate (R00316, EC 6.2.1.1). Catalysed by acetyl-CoA synthetase: JNUCC41_01590, acsA, JNUCC41_19855.
  Acetyl adenylate <=> Acetyl-CoA. Acetyl adenylate + CoA <=> AMP + Acetyl-CoA (R00236, EC 6.2.1.1). Catalysed by acetyl-CoA synthetase: JNUCC41_01590, acsA, JNUCC41_19855.
  Acetaldehyde <=> Acetate. Acetaldehyde + NAD+ + H2O <=> Acetate + NADH + H+ (R00710, EC 1.2.1.3). Catalysed by aldehyde dehydrogenase (NAD+): JNUCC41_13525, JNUCC41_14060, JNUCC41_15595, JNUCC41_22885.
  Methylphosphonate <=> alpha-D-Ribose 1-methylphosphonate 5-triphosphate. ATP + Methylphosphonate <=> alpha-D-Ribose 1-methylphosphonate 5-triphosphate + Adenine (R10185, EC 2.7.8.37). Catalysed by alpha-D-ribose 1-methylphosphonate 5-triphosphate synthase subunit PhnH: phnH (JNUCC41_01955); alpha-D-ribose 1-methylphosphonate 5-triphosphate synthase subunit PhnG: phnG (JNUCC41_01960).
  alpha-D-Ribose 1-methylphosphonate 5-triphosphate <=> alpha-D-Ribose 1-methylphosphonate 5-phosphate. alpha-D-Ribose 1-methylphosphonate 5-triphosphate + H2O <=> alpha-D-Ribose 1-methylphosphonate 5-phosphate + Diphosphate (R10186, EC 3.6.1.63). Catalysed by alpha-D-ribose 1-methylphosphonate 5-triphosphate diphosphatase: phnM (JNUCC41_01935).
  Pyruvate <=> (R)-Lactate. (R)-Lactate + 2 Ferricytochrome c <=> Pyruvate + 2 Ferrocytochrome c + 2 H+ (R00197, EC 1.1.2.4). Catalysed by D-lactate dehydrogenase (cytochrome): JNUCC41_13625, JNUCC41_21815.
  Pyruvate <=> L-Cysteine. L-Cysteine + H2O <=> Hydrogen sulfide + Pyruvate + Ammonia (R00782, EC 4.4.1.1, 4.4.1.13). Catalysed by cysteine-S-conjugate beta-lyase: metC; cysteine-S-conjugate beta-lyase: JNUCC41_06665, JNUCC41_10910; cystathionine gamma-lyase / homocysteine desulfhydrase: JNUCC41_26475.
  L-Cystine <=> Thiocysteine. L-Cystine + H2O <=> Pyruvate + Ammonia + Thiocysteine (R02408, EC 4.4.1.1, 4.4.1.13). Catalysed by cysteine-S-conjugate beta-lyase: metC; cysteine-S-conjugate beta-lyase: JNUCC41_06665, JNUCC41_10910; cystathionine gamma-lyase / homocysteine desulfhydrase: JNUCC41_26475.
  L-Cysteate <=> 3-Sulfopyruvate. L-Cysteate + 2-Oxoglutarate <=> 3-Sulfopyruvate + L-Glutamate (R02433, EC 2.6.1.1). Catalysed by aspartate aminotransferase: JNUCC41_24890.
  Pyruvate <=> D-Alanine. D-Alanine + 2-Oxoglutarate <=> Pyruvate + D-Glutamate (R01148, EC 2.6.1.21). Catalysed by D-alanine transaminase: dat.
  D-Alanine <=> D-Alanyl-D-alanine. ATP + 2 D-Alanine <=> ADP + Orthophosphate + D-Alanyl-D-alanine (R01150, EC 6.3.2.4). Catalysed by D-alanine-D-alanine ligase: JNUCC41_10350.
  Pyruvate <=> D-Alanine. D-Amino acid + Pyruvate <=> 2-Oxo acid + D-Alanine (R01344, EC 2.6.1.21). Catalysed by D-alanine transaminase: dat.
  Pyruvate <=> Mercaptopyruvate. Mercaptopyruvate + Thioredoxin <=> Hydrogen sulfide + Pyruvate + Thioredoxin disulfide (R03105, EC 2.8.1.2). Catalysed by thiosulfate/3-mercaptopyruvate sulfurtransferase: JNUCC41_24670.
  L-Cysteine <=> D-Cysteine (R00903, EC 5.1.1.10). Catalysed by amino-acid racemase: JNUCC41_04475.
  D-Cysteine <=> Pyruvate. D-Cysteine + H2O <=> Hydrogen sulfide + Ammonia + Pyruvate (R01874, EC 4.4.1.15). Catalysed by D-cysteine desulfhydrase: JNUCC41_10930, JNUCC41_20775.
  3-Sulfinylpyruvate <=> 3-Sulfino-L-alanine. 3-Sulfino-L-alanine + 2-Oxoglutarate <=> 3-Sulfinylpyruvate + L-Glutamate (R02619, EC 2.6.1.1). Catalysed by aspartate aminotransferase: JNUCC41_24890.
  L-Cysteine + [Enzyme]-cysteine <=> [Enzyme]-S-sulfanylcysteine. [Enzyme]-cysteine + L-Cysteine <=> [Enzyme]-S-sulfanylcysteine + L-Alanine (R07460, EC 2.8.1.7). Catalysed by cysteine desulfurase: JNUCC41_00310, JNUCC41_00730, JNUCC41_01605.
  Taurine <=> Sulfoacetaldehyde. Taurine + 2-Oxoglutarate <=> Sulfoacetaldehyde + L-Glutamate (R01684, EC 2.6.1.55). Catalysed by taurine---2-oxoglutarate transaminase: JNUCC41_19845.
  Sulfoacetaldehyde <=> Acetyl phosphate. Sulfoacetaldehyde + Orthophosphate <=> Acetyl phosphate + Sulfite (R05651, EC 2.3.3.15). Catalysed by sulfoacetaldehyde acetyltransferase: xsc (JNUCC41_19625).
  Taurine <=> Sulfoacetaldehyde. Taurine + Pyruvate <=> Sulfoacetaldehyde + L-Alanine (R05652, EC 2.6.1.77). Catalysed by taurine-pyruvate aminotransferase: JNUCC41_19630, JNUCC41_22755.
  Mercaptopyruvate <=> L-Cysteine. L-Cysteine + 2-Oxoglutarate <=> Mercaptopyruvate + Glutamate (R00896, EC 2.6.1.1). Catalysed by aspartate aminotransferase: JNUCC41_24890.
  Phosphoenolpyruvate <=> Pyruvate. Nucleoside triphosphate + Pyruvate <=> NDP + Phosphoenolpyruvate (R02320, EC 2.7.1.40). Catalysed by pyruvate kinase: pyk.
  Oxaloacetate <=> L-Aspartate. L-Aspartate + H2O + Oxygen <=> Oxaloacetate + Ammonia + Hydrogen peroxide (R00357, EC 1.4.3.16, 1.4.3.2). Catalysed by L-aspartate oxidase: nadB; L-amino-acid oxidase: JNUCC41_20835.
  L-Threonine O-3-phosphate <=> D-1-Aminopropan-2-ol O-phosphate. L-Threonine O-3-phosphate <=> D-1-Aminopropan-2-ol O-phosphate + CO2 (R06530, EC 4.1.1.81). Catalysed by threonine-phosphate decarboxylase: JNUCC41_08465.
  Glyoxylate <=> Glycolate. Glycolate + NAD+ <=> Glyoxylate + NADH + H+ (R00717, EC 1.1.1.26). Catalysed by glyoxylate reductase: JNUCC41_15440.
  2-Oxoglutarate <=> Succinyl-CoA. 2-Oxoglutarate + CoA + NAD+ <=> Succinyl-CoA + CO2 + NADH + H+ (R08549, EC 1.2.1.105). Catalysed by 2-oxoglutarate dehydrogenase E1 component: JNUCC41_23690; dihydrolipoyl dehydrogenase: lpdA; 2-oxoglutarate dehydrogenase E2 component (dihydrolipoamide succinyltransferase): odhB.
  D-Glutamate <=> D-Glutamine. D-Glutamine + H2O <=> D-Glutamate + Ammonia (R01579, EC 3.5.1.2). Catalysed by glutaminase: glsA, JNUCC41_13430; phosphoribosylformylglycinamidine synthase subunit PurQ / glutaminase: purQ.
  L-Glutamine <=> D-Glutamine (R00579, EC 5.1.1.10). Catalysed by amino-acid racemase: JNUCC41_04475.
  (3S)-Citramalyl-CoA <=> (S)-2-Methylmalate. Succinyl-CoA + (S)-2-Methylmalate <=> Succinate + (3S)-Citramalyl-CoA (R03154, EC 2.8.3.22). Catalysed by succinyl-CoA:(S)-malate CoA-transferase subunit B: JNUCC41_12405.
  5'-Methylthioadenosine <=> 5'-S-Methyl-5'-thioinosine. 5'-Methylthioadenosine + H2O <=> 5'-S-Methyl-5'-thioinosine + Ammonia (R09660, EC 3.5.4.31). Catalysed by 5-methylthioadenosine/S-adenosylhomocysteine deaminase: JNUCC41_03845.
  2-Methylpropanoyl-CoA <=> 2-Methylprop-2-enoyl-CoA. 2-Methylpropanoyl-CoA + Acceptor <=> 2-Methylprop-2-enoyl-CoA + Reduced acceptor (R02661, EC 1.3.8.1, 1.3.8.7). Catalysed by butyryl-CoA dehydrogenase: JNUCC41_08210; acyl-CoA dehydrogenase: JNUCC41_15835, JNUCC41_20530, JNUCC41_22285.
  2-Methylprop-2-enoyl-CoA <=> (S)-3-Hydroxyisobutyryl-CoA. 2-Methylprop-2-enoyl-CoA + H2O <=> (S)-3-Hydroxyisobutyryl-CoA (R04224, EC 4.2.1.17). Catalysed by enoyl-CoA hydratase: JNUCC41_14050.
  (S)-3-Hydroxyisobutyrate <=> (S)-Methylmalonate semialdehyde. (S)-3-Hydroxyisobutyrate + NAD+ <=> (S)-Methylmalonate semialdehyde + NADH + H+ (R05066, EC 1.1.1.31). Catalysed by 3-hydroxyisobutyrate dehydrogenase: JNUCC41_18440.
  (S)-Methylmalonate semialdehyde <=> Propanoyl-CoA. (S)-Methylmalonate semialdehyde + CoA + NAD+ <=> Propanoyl-CoA + CO2 + NADH + H+ (R00935, EC 1.2.1.27). Catalysed by malonate-semialdehyde dehydrogenase (acetylating) / methylmalonate-semialdehyde dehydrogenase: JNUCC41_22760.
  (S)-Methylmalonate semialdehyde <=> Methylmalonate. (S)-Methylmalonate semialdehyde + NAD+ + H2O <=> Methylmalonate + NADH + H+ (R03869, EC 1.2.1.3). Catalysed by aldehyde dehydrogenase (NAD+): JNUCC41_13525, JNUCC41_14060, JNUCC41_15595, JNUCC41_22885.
  2-Methylpropanoyl-CoA <=> [Dihydrolipoyllysine-residue (2-methylpropanoyl)transferase] S-(2-methylpropanoyl)dihydrolipoyllysine. 2-Methylpropanoyl-CoA + Enzyme N6-(dihydrolipoyl)lysine <=> CoA + [Dihydrolipoyllysine-residue (2-methylpropanoyl)transferase] S-(2-methylpropanoyl)dihydrolipoyllysine (R02662, EC 2.3.1.168). Catalysed by 2-oxoisovalerate dehydrogenase E2 component (dihydrolipoyl transacylase): JNUCC41_25665.
  D-Phenylalanine <=> Phenylpyruvate. D-Phenylalanine + 2-Oxoglutarate <=> Phenylpyruvate + D-Glutamate (R01582, EC 2.6.1.21). Catalysed by D-alanine transaminase: dat.
  L-Phenylalanine <=> Phenylpyruvate. L-Phenylalanine + H2O + Oxygen <=> Phenylpyruvate + Ammonia + Hydrogen peroxide (R00689, EC 1.4.3.2). Catalysed by L-amino-acid oxidase: JNUCC41_20835.
  2,5-Dihydroxybenzoate <=> Maleylpyruvate. 2,5-Dihydroxybenzoate + Oxygen <=> Maleylpyruvate (R02656, EC 1.13.11.4). Catalysed by gentisate 1,2-dioxygenase: JNUCC41_15020.
  4-Hydroxyphenylacetate <=> 3,4-Dihydroxyphenylacetate. 4-Hydroxyphenylacetate + Oxygen + NADH + H+ <=> 3,4-Dihydroxyphenylacetate + NAD+ + H2O (R02698, EC 1.14.14.9). Catalysed by 4-hydroxyphenylacetate 3-monooxygenase: JNUCC41_24825, hpaB (JNUCC41_24845); anthranilate 3-monooxygenase (FAD) / 4-hydroxyphenylacetate 3-monooxygenase: JNUCC41_20285; FAD reductase [NAD(P)H]: JNUCC41_11650.
  Itaconate <=> Itaconyl-CoA. ATP + Itaconate + CoA <=> ADP + Orthophosphate + Itaconyl-CoA (R02404, EC 6.2.1.5). Catalysed by succinyl-CoA synthetase alpha subunit: sucD; succinyl-CoA synthetase beta subunit: sucC.
  Glycerone phosphate <=> Methylglyoxal. Glycerone phosphate <=> Methylglyoxal + Orthophosphate (R01016, EC 4.2.3.3). Catalysed by methylglyoxal synthase: JNUCC41_24945.
  GTP <=> Guanosine 3'-diphosphate 5'-triphosphate. ATP + GTP <=> AMP + Guanosine 3'-diphosphate 5'-triphosphate (R00429, EC 2.7.6.5). Catalysed by GTP diphosphokinase / guanosine-3',5'-bis(diphosphate) 3'-diphosphatase: JNUCC41_00620; GTP pyrophosphokinase: JNUCC41_15145.
  Guanosine 3',5'-bis(diphosphate) <=> GDP. Guanosine 3',5'-bis(diphosphate) + H2O <=> GDP + Diphosphate (R00336, EC 3.1.7.2). Catalysed by GTP diphosphokinase / guanosine-3',5'-bis(diphosphate) 3'-diphosphatase: JNUCC41_00620.
  GDP <=> GTP. GTP + Pyruvate <=> GDP + Phosphoenolpyruvate (R00430, EC 2.7.1.40). Catalysed by pyruvate kinase: pyk.
  Guanine <=> GMP. GMP + Diphosphate <=> Guanine + 5-Phospho-alpha-D-ribose 1-diphosphate (R01229, EC 2.4.2.22, 2.4.2.8). Catalysed by hypoxanthine phosphoribosyltransferase: hpt (JNUCC41_09370); xanthine phosphoribosyltransferase: JNUCC41_24705.
  Xanthine <=> Xanthosine 5'-phosphate. Xanthosine 5'-phosphate + Diphosphate <=> Xanthine + 5-Phospho-alpha-D-ribose 1-diphosphate (R02142, EC 2.4.2.22, 2.4.2.8). Catalysed by hypoxanthine phosphoribosyltransferase: hpt; xanthine phosphoribosyltransferase: JNUCC41_24705.
  Xanthosine 5'-phosphate <=> Xanthosine. Xanthosine 5'-phosphate + H2O <=> Xanthosine + Orthophosphate (R02719, EC 3.1.3.5). Catalysed by 5'-nucleotidase: JNUCC41_04945, JNUCC41_22295; 2',3'-cyclic-nucleotide 2'-phosphodiesterase / 3'-nucleotidase / 5'-nucleotidase: JNUCC41_06520; 5'-nucleotidase / UDP-sugar diphosphatase: JNUCC41_05350.
  Xanthosine <=> Xanthine. Xanthosine + Orthophosphate <=> Xanthine + alpha-D-Ribose 1-phosphate (R02297, EC 2.4.2.1). Catalysed by purine-nucleoside phosphorylase: JNUCC41_25415; purine-nucleoside phosphorylase: deoD.
  dGTP <=> dGMP. dGTP + H2O <=> dGMP + Diphosphate (R01855, EC 3.6.1.-). Catalysed by XTP/dITP diphosphohydrolase: JNUCC41_01015.
  Deoxyguanosine <=> dGMP. ATP + Deoxyguanosine <=> ADP + dGMP (R01967, EC 2.7.1.113). Catalysed by deoxyguanosine kinase: JNUCC41_09060.
  Deoxyguanosine <=> dGMP. dGMP + H2O <=> Deoxyguanosine + Orthophosphate (R01968, EC 3.1.3.5). Catalysed by 5'-nucleotidase: JNUCC41_04945, JNUCC41_22295; 2',3'-cyclic-nucleotide 2'-phosphodiesterase / 3'-nucleotidase / 5'-nucleotidase: JNUCC41_06520; 5'-nucleotidase / UDP-sugar diphosphatase: JNUCC41_05350.
  Deoxyguanosine <=> Guanine. Deoxyguanosine + Orthophosphate <=> Guanine + 2-Deoxy-D-ribose 1-phosphate (R01969, EC 2.4.2.1). Catalysed by purine-nucleoside phosphorylase: JNUCC41_25415; purine-nucleoside phosphorylase: deoD.
  Dihydrofolate <=> Folate. Dihydrofolate + NAD+ <=> Folate + NADH + H+ (R02235, EC 1.5.1.3). Catalysed by dihydrofolate reductase: JNUCC41_24085.
  Folate <=> Tetrahydrofolate. Tetrahydrofolate + 2 NAD+ <=> Folate + 2 NADH + 2 H+ (R00937, EC 1.5.1.3). Catalysed by dihydrofolate reductase: JNUCC41_24085.
  Tetrahydrofolate <=> 10-Formyltetrahydrofolate. 10-Formyltetrahydrofolate + H2O <=> Formate + Tetrahydrofolate (R00944, EC 3.5.1.10). Catalysed by formyltetrahydrofolate deformylase: purU (JNUCC41_08565), purU (JNUCC41_21715).
  Folinic acid <=> 5,10-Methenyltetrahydrofolate. ATP + Folinic acid + H+ <=> ADP + Orthophosphate + 5,10-Methenyltetrahydrofolate (R02301, EC 6.3.3.2). Catalysed by 5-formyltetrahydrofolate cyclo-ligase: JNUCC41_26015.
  Tetrahydrofolate <=> 5,10-Methenyltetrahydrofolate. 5'-Phosphoribosylglycinamide + 5,10-Methenyltetrahydrofolate + H2O <=> 5'-Phosphoribosyl-N-formylglycinamide + Tetrahydrofolate (R04326, EC 2.1.2.2). Catalysed by phosphoribosylglycinamide formyltransferase 1: purN.
  Folate <=> Tetrahydrofolate. Tetrahydrofolate + 2 NADP+ <=> Folate + 2 NADPH + 2 H+ (R00940, EC 1.5.1.3). Catalysed by dihydrofolate reductase: JNUCC41_24085.
  Dihydrofolate <=> Folate. Dihydrofolate + NADP+ <=> Folate + NADPH + H+ (R02236, EC 1.5.1.3). Catalysed by dihydrofolate reductase: JNUCC41_24085.
  L-Methionine <=> 4-Methylthio-2-oxobutanoic acid. L-Methionine + H2O + Oxygen <=> 4-Methylthio-2-oxobutanoic acid + Ammonia + Hydrogen peroxide (R00648, EC 1.4.3.2). Catalysed by L-amino-acid oxidase: JNUCC41_20835.
  L-Methionine <=> Methanethiol. O-Acetyl-L-homoserine + Methanethiol <=> L-Methionine + Acetate (R00651, EC 2.5.1.49). Catalysed by O-acetylhomoserine (thiol)-lyase: JNUCC41_07010.
  Thiosulfate <=> Sulfite. Thiosulfate + Cyanide ion <=> Sulfite + Thiocyanate (R01931, EC 2.8.1.1). Catalysed by thiosulfate/3-mercaptopyruvate sulfurtransferase: JNUCC41_24670.
  Adenosine <=> Adenine. Adenosine + Orthophosphate <=> Adenine + alpha-D-Ribose 1-phosphate (R01561, EC 2.4.2.1). Catalysed by purine-nucleoside phosphorylase: JNUCC41_25415; purine-nucleoside phosphorylase: deoD; purine-nucleoside/S-methyl-5'-thioadenosine phosphorylase / adenosine deaminase: pgeF.
  AMP <=> Adenine. AMP + Diphosphate <=> Adenine + 5-Phospho-alpha-D-ribose 1-diphosphate (R00190, EC 2.4.2.7). Catalysed by adenine phosphoribosyltransferase: JNUCC41_00625.
  dATP <=> dADP. dATP + Pyruvate <=> dADP + Phosphoenolpyruvate (R01138, EC 2.7.1.40). Catalysed by pyruvate kinase: pyk.
  dADP <=> dAMP. ATP + dAMP <=> ADP + dADP (R01547, EC 2.7.4.3). Catalysed by adenylate kinase: JNUCC41_09770.
  dAMP <=> Deoxyadenosine. dAMP + H2O <=> Deoxyadenosine + Orthophosphate (R02088, EC 3.1.3.5). Catalysed by 5'-nucleotidase: JNUCC41_04945, JNUCC41_22295; 2',3'-cyclic-nucleotide 2'-phosphodiesterase / 3'-nucleotidase / 5'-nucleotidase: JNUCC41_06520; 5'-nucleotidase / UDP-sugar diphosphatase: JNUCC41_05350.
  Deoxyadenosine <=> Adenine. Deoxyadenosine + Orthophosphate <=> Adenine + 2-Deoxy-D-ribose 1-phosphate (R02557, EC 2.4.2.1). Catalysed by purine-nucleoside phosphorylase: JNUCC41_25415; purine-nucleoside phosphorylase: deoD.
  dAMP <=> Deoxyadenosine. ATP + Deoxyadenosine <=> ADP + dAMP (R02089, EC 2.7.1.76). Catalysed by deoxyadenosine/deoxycytidine kinase: JNUCC41_09055.
  Methanesulfonic acid <=> Sulfite. Methanesulfonic acid + Reduced FMN + Oxygen <=> FMN + Sulfite + H2O + Formaldehyde (R10206, EC 1.14.14.34, 1.14.14.5). Catalysed by FMN reductase: ssuE (JNUCC41_22565); alkanesulfonate monooxygenase: ssuD (JNUCC41_09265).
  L-Methionine <=> Methanethiol. L-Methionine + H2O <=> Methanethiol + Ammonia + 2-Oxobutanoate (R00654, EC 4.4.1.11). Catalysed by methionine-gamma-lyase: megL (JNUCC41_11890), JNUCC41_17845.
  L-Methionine <=> L-Methionine S-oxide. L-Methionine + Thioredoxin disulfide + H2O <=> L-Methionine S-oxide + Thioredoxin (R02025, EC 1.8.4.14). Catalysed by L-methionine (R)-S-oxide reductase: JNUCC41_01625.
  Cob(I)yrinate a,c diamide <=> Adenosyl cobyrinate a,c diamide. Cob(I)yrinate a,c diamide + ATP <=> Adenosyl cobyrinate a,c diamide + Triphosphate (R05220, EC 2.5.1.17). Catalysed by cob(I)alamin adenosyltransferase: JNUCC41_08440; cob(I)alamin adenosyltransferase: JNUCC41_20265.
  1-(5'-Phosphoribosyl)-5-amino-4-imidazolecarboxamide <=> 5-Amino-4-imidazolecarboxyamide. 1-(5'-Phosphoribosyl)-5-amino-4-imidazolecarboxamide + Diphosphate <=> 5-Amino-4-imidazolecarboxyamide + 5-Phospho-alpha-D-ribose 1-diphosphate (R04378, EC 2.4.2.7). Catalysed by adenine phosphoribosyltransferase: JNUCC41_00625.
  Hypoxanthine <=> Adenine. Adenine + H2O <=> Hypoxanthine + Ammonia (R01244, EC 3.5.4.2). Catalysed by adenine deaminase: JNUCC41_04045, JNUCC41_11165, ade (JNUCC41_22735).
  Hypoxanthine <=> Deoxyinosine. Deoxyinosine + Orthophosphate <=> Hypoxanthine + 2-Deoxy-D-ribose 1-phosphate (R02748, EC 2.4.2.1). Catalysed by purine-nucleoside phosphorylase: JNUCC41_25415; purine-nucleoside phosphorylase: deoD.
  IMP <=> Hypoxanthine. IMP + Diphosphate <=> Hypoxanthine + 5-Phospho-alpha-D-ribose 1-diphosphate (R01132, EC 2.4.2.8). Catalysed by hypoxanthine phosphoribosyltransferase: hpt.
  IMP <=> GMP. IMP + Ammonia + NADP+ <=> GMP + NADPH + H+ (R01134, EC 1.7.1.7). Catalysed by GMP reductase: guaC (JNUCC41_01980).
  Dimethylallyl diphosphate <=> tRNA containing 6-isopentenyladenosine. Dimethylallyl diphosphate + tRNA adenine <=> Diphosphate + tRNA containing 6-isopentenyladenosine (R01122, EC 2.5.1.75). Catalysed by tRNA dimethylallyltransferase: miaA (JNUCC41_17580).
  3-Methyl-2-oxobutanoic acid <=> L-Valine. L-Valine + H2O + NAD+ <=> 3-Methyl-2-oxobutanoic acid + Ammonia + NADH + H+ (R01434, EC 1.4.1.9). Catalysed by leucine dehydrogenase: JNUCC41_25685.
  3-Methyl-2-oxobutanoic acid <=> [Dihydrolipoyllysine-residue (2-methylpropanoyl)transferase] S-(2-methylpropanoyl)dihydrolipoyllysine. 3-Methyl-2-oxobutanoic acid + Enzyme N6-(lipoyl)lysine <=> [Dihydrolipoyllysine-residue (2-methylpropanoyl)transferase] S-(2-methylpropanoyl)dihydrolipoyllysine + CO2 (R01701, EC 1.2.4.4). Catalysed by 2-oxoisovalerate dehydrogenase E1 component subunit alpha: pdhA, JNUCC41_19720, JNUCC41_25675; 2-oxoisovalerate dehydrogenase E1 component subunit beta: JNUCC41_14315, JNUCC41_19725, JNUCC41_25670.
  2-Oxobutanoate <=> 2-(alpha-Hydroxypropyl)thiamine diphosphate. 2-Oxobutanoate + Thiamin diphosphate <=> 2-(alpha-Hydroxypropyl)thiamine diphosphate + CO2 (R10996, EC 1.2.4.4). Catalysed by 2-oxoisovalerate dehydrogenase E1 component subunit alpha: pdhA, JNUCC41_19720, JNUCC41_25675; 2-oxoisovalerate dehydrogenase E1 component subunit beta: JNUCC41_14315, JNUCC41_19725, JNUCC41_25670.
  2-(alpha-Hydroxypropyl)thiamine diphosphate <=> Enzyme N6-(S-propyldihydrolipoyl)lysine. 2-(alpha-Hydroxypropyl)thiamine diphosphate + Enzyme N6-(lipoyl)lysine <=> Enzyme N6-(S-propyldihydrolipoyl)lysine + Thiamin diphosphate (R10997, EC 1.2.4.4). Catalysed by 2-oxoisovalerate dehydrogenase E1 component subunit alpha: pdhA, JNUCC41_19720, JNUCC41_25675; 2-oxoisovalerate dehydrogenase E1 component subunit beta: JNUCC41_14315, JNUCC41_19725, JNUCC41_25670.
  (S)-3-Methyl-2-oxopentanoic acid <=> L-Isoleucine. L-Isoleucine + NAD+ + H2O <=> (S)-3-Methyl-2-oxopentanoic acid + Ammonia + NADH + H+ (R02196, EC 1.4.1.9). Catalysed by leucine dehydrogenase: JNUCC41_25685.
  (S)-3-Methyl-2-oxopentanoic acid <=> [Dihydrolipoyllysine-residue (2-methylpropanoyl)transferase] S-(2-methylbutanoyl)dihydrolipoyllysine. (S)-3-Methyl-2-oxopentanoic acid + Enzyme N6-(lipoyl)lysine <=> [Dihydrolipoyllysine-residue (2-methylpropanoyl)transferase] S-(2-methylbutanoyl)dihydrolipoyllysine + CO2 (R04225, EC 1.2.4.4). Catalysed by 2-oxoisovalerate dehydrogenase E1 component subunit alpha: pdhA, JNUCC41_19720, JNUCC41_25675; 2-oxoisovalerate dehydrogenase E1 component subunit beta: JNUCC41_14315, JNUCC41_19725, JNUCC41_25670.
  (S)-2-Methylbutanoyl-CoA <=> [Dihydrolipoyllysine-residue (2-methylpropanoyl)transferase] S-(2-methylbutanoyl)dihydrolipoyllysine. (S)-2-Methylbutanoyl-CoA + Enzyme N6-(dihydrolipoyl)lysine <=> CoA + [Dihydrolipoyllysine-residue (2-methylpropanoyl)transferase] S-(2-methylbutanoyl)dihydrolipoyllysine (R03174, EC 2.3.1.168). Catalysed by 2-oxoisovalerate dehydrogenase E2 component (dihydrolipoyl transacylase): JNUCC41_25665.
  alpha-D-Glucose <=> D-Fructose (R00878, EC 5.3.1.5). Catalysed by xylose isomerase: xylA (JNUCC41_18045).
  D-Fructose 1-phosphate <=> Glycerone phosphate. D-Fructose 1-phosphate <=> Glycerone phosphate + D-Glyceraldehyde (R02568, EC 4.1.2.13). Catalysed by fructose-bisphosphate aldolase, class II: JNUCC41_08170, JNUCC41_13900.
  D-Fructose 1-phosphate <=> D-Fructose 1,6-bisphosphate. ATP + D-Fructose 1-phosphate <=> ADP + D-Fructose 1,6-bisphosphate (R13203, EC 2.7.1.56). Catalysed by 1-phosphofructokinase: pfkB (JNUCC41_23675).
  D-Fructose <=> D-Fructose 1-phosphate. Protein N(pi)-phospho-L-histidine + D-Fructose <=> Protein histidine + D-Fructose 1-phosphate (R03232, EC 2.7.1.202). Catalysed by fructose PTS system EIIBC or EIIC component: JNUCC41_23670.
  alpha-D-Glucose <=> beta-D-Glucose (R01602, EC 5.1.3.3). Catalysed by aldose 1-epimerase: JNUCC41_15550, JNUCC41_18055.
  beta-D-Glucose <=> beta-D-Glucose 6-phosphate. ATP + beta-D-Glucose <=> ADP + beta-D-Glucose 6-phosphate (R01600, EC 2.7.1.2). Catalysed by glucokinase: JNUCC41_25990.
  alpha-D-Glucose <=> Dextrin. Dextrin + H2O <=> D-Glucose + Dextrin (R01791, EC 3.2.1.10). Catalysed by oligo-1,6-glucosidase: JNUCC41_07105.
  alpha-D-Glucose 6-phosphate <=> alpha-D-Glucose. Protein N(pi)-phospho-L-histidine + D-Glucose <=> Protein histidine + alpha-D-Glucose 6-phosphate (R02738, EC 2.7.1.199). Catalysed by sugar PTS system EIIA component: JNUCC41_03595; maltose/glucose PTS system EIICB component: JNUCC41_04080; glucose PTS system EIICBA or EIICB component: JNUCC41_11015.
  CTP <=> CMP. CTP + H2O <=> CMP + Diphosphate (R00515, EC 3.6.1.-). Catalysed by nucleoside triphosphate pyrophosphatase: maf (JNUCC41_00825).
  CMP <=> Cytidine. CMP + H2O <=> Cytidine + Orthophosphate (R00511, EC 3.1.3.5). Catalysed by 5'-nucleotidase: JNUCC41_04945, JNUCC41_22295; 2',3'-cyclic-nucleotide 2'-phosphodiesterase / 3'-nucleotidase / 5'-nucleotidase: JNUCC41_06520; 5'-nucleotidase / UDP-sugar diphosphatase: JNUCC41_05350.
  Cytidine <=> Uridine. Cytidine + H2O <=> Uridine + Ammonia (R01878, EC 3.5.4.5). Catalysed by cytidine deaminase: JNUCC41_26235.
  Cytidine <=> Cytosine. Cytidine + Orthophosphate <=> Cytosine + alpha-D-Ribose 1-phosphate (R02296, EC 2.4.2.2). Catalysed by pyrimidine-nucleoside phosphorylase: JNUCC41_25410.
  CMP <=> Cytidine. ATP + Cytidine <=> ADP + CMP (R00513, EC 2.7.1.48). Catalysed by uridine kinase: udk (JNUCC41_00220).
  CMP <=> Cytidine. UTP + Cytidine <=> UDP + CMP (R00516). Catalysed by uridine kinase: udk.
  CMP <=> Cytidine. GTP + Cytidine <=> GDP + CMP (R00517, EC 2.7.1.48). Catalysed by uridine kinase: udk.
  CMP <=> Cytidine. dATP + Cytidine <=> dADP + CMP (R01548). Catalysed by uridine kinase: udk.

Name of this pathway: Metabolic pathways - Peribacillus sp. JNUCC41
KEGG pathway perj01100
